De Novo Triacylglycerol Biosynthesis TG(14:1(9Z)/18:1(9Z)/16:1(9Z)) (SMP0020840, PW021715)

Organism: Homo sapiens
Category: Metabolite Pathway / Metabolic

Description
A triglyceride (TG, triacylglycerol, TAG, or triacylglyceride) is an ester derived from glycerol and three fatty acids. Triglycerides are the main constituents of body fat in humans and other animals, as well as vegetable fat. They are also present in the blood to enable the bidirectional transference of adipose fat and blood glucose from the liver, and are a major component of human skin oils. (Wikipedia) De novo biosynthesis of triglycerides is also known as the phosphatidic acid pathway, and it is mainly associated with the liver and adipose tissue. All membrane-localized enzymes are coloured dark green in the image. First, dihydroxyacetone phosphate (or glycerone phosphate) from glycolysis is used by the cytosolic enzyme glycerol-3-phosphate dehydrogenase [NAD(+)] to synthesize sn-glycerol 3-phosphate. Second, the mitochondrial outer membrane enzyme glycerol-3-phosphate acyltransferase esterifies an acyl-group to the sn-1 position of sn-glycerol 3-phosphate to form 1-acyl-sn-glycerol 3-phosphate (lysophosphatidic acid or LPA). The next three steps are localized to the endoplasmic reticulum membrane. The enzyme 1-acyl-sn-glycerol-3-phosphate acyltransferase converts LPA into phosphatidic acid (1,2-diacyl-sn-glycerol 3-phosphate) by esterifying an acyl-group to the sn-2 position of the glycerol backbone. Next, magnesium-dependent phosphatidate phosphatase catalyzes the conversion of phosphatidic acid into diacylglycerol. Last, the enzyme diacylglycerol O-acyltransferase synthesizes triacylglycerol from diacylglycerol and a fatty acyl-CoA.

Steps
1. NADH + Dihydroxyacetone phosphate + Hydrogen Ion => NAD + Glycerol 3-phosphate; catalysed by Glycerol-3-phosphate dehydrogenase [NAD(+)], cytoplasmic (GPD1)
2. Myristoleoyl-CoA + Glycerol 3-phosphate => Coenzyme A + LPA(14:1(9Z)/0:0); catalysed by Glycerol-3-phosphate acyltransferase 1, mitochondrial (GPAM)
3. Oleoyl-CoA + LPA(14:1(9Z)/0:0) => Coenzyme A + PA(14:1(9Z)/18:1(9Z)); catalysed by 1-acyl-sn-glycerol-3-phosphate acyltransferase alpha (AGPAT1)
4. Water + PA(14:1(9Z)/18:1(9Z)) => DG(14:1(9Z)/18:1(9Z)/0:0) + Phosphate; catalysed by Phosphatidate phosphatase LPIN1 (LPIN1)
5. DG(14:1(9Z)/18:1(9Z)/0:0) + Palmitoleyl-CoA => Coenzyme A + TG(14:1(9Z)/18:1(9Z)/16:1(9Z)); catalysed by Diacylglycerol O-acyltransferase 1 (DGAT1)

Linked pathways
Glycolysis via Dihydroxyacetone phosphate

Proteins
Glycerol-3-phosphate acyltransferase 1, mitochondrial (GPAM, Q9HCL2); Glycerol-3-phosphate dehydrogenase [NAD(+)], cytoplasmic (GPD1, P21695); 1-acyl-sn-glycerol-3-phosphate acyltransferase alpha (AGPAT1, Q99943); Diacylglycerol O-acyltransferase 1 (DGAT1, O75907); Phosphatidate phosphatase LPIN1 (LPIN1, Q14693)

Metabolites
Coenzyme A; DG(14:1(9Z)/18:1(9Z)/0:0); Dihydroxyacetone phosphate; Glycerol 3-phosphate; Hydrogen Ion; LPA(14:1(9Z)/0:0); Myristoleoyl-CoA; NAD; NADH; Oleoyl-CoA; PA(14:1(9Z)/18:1(9Z)); Palmitoleyl-CoA; Phosphate; TG(14:1(9Z)/18:1(9Z)/16:1(9Z)); Water

References
PMID 18238778, PMID 21873652, PMID 16214399, PMID 8944226, PMID 24549054, PMID 7772607, PMID 14702039, PMID 17974005